L_lactis_310 (DriesClose/Validation-PaRMMoSaHN): methylerythritol phosphate pathway I
Organism: an organism or community that the file does not name
3 reactions and 3 genes.

1. Isopentenyl-diphosphate delta3-delta2-isomerase (rxn00830_c0), EC 5.3.3.2
   Isopentenyldiphosphate ⇌ DMAPP  (cytosol)
   Genes: MAHDIM_02665

2. 1-Deoxy-D-xylulose-5-phosphate pyruvate-lyase (carboxylating) (rxn03909_c0), EC 2.2.1.7, 4.1.3.37
   H+ + Pyruvate + Glyceraldehyde3-phosphate → CO2 + 1-deoxy-D-xylulose5-phosphate  (cytosol)
   Genes: MAHDIM_08040 or MAHDIM_09425

3. Isopentenyl phosphate isomerase (rxn13773_c0), EC 5.3.3.2
   Isopentenyl phosphate ⇌ DMAP  (cytosol)
   Genes: MAHDIM_02665

Genes: MAHDIM_02665, MAHDIM_08040, MAHDIM_09425